AGORA2 Enterococcus faecium UAA945: Fatty acid synthesis
Organism: Enterococcus faecium UAA945
101 reactions and 6 genes.

- 2-methylpropionyl-ACP,isobutyryl-ACP + H+ + Malonyl-[acyl-carrier protein] -> 4-methyl-3-oxo-pentanoyl-ACP + acyl carrier protein + CO2 in the cytosol. 2-methylpropionyl-ACPmalonyl-[acyl-carrier-protein] C-acyltransferase (decarboxylating) (EC 2.3.1.41), encoded by SSQ_RS15085 and SSQ_RS15065.
- 4-methyl-3-oxo-pentanoyl-ACP + H+ + NADPH <-> 4-methyl-3-hydroxy-pentanoyl-ACP + NADP+ in the cytosol. 4-methyl-3-oxo-pentanoyl-ACPNADP+ oxidoreductase (EC 1.1.1.100), encoded by SSQ_RS15070 or SSQ_RS05650.
- 3-methylbutanoyl-ACP,isovaleryl-ACP + H+ + Malonyl-[acyl-carrier protein] -> 5-methyl-3-oxo-hexanoyl-ACP + acyl carrier protein + CO2 in the cytosol. 3-methylbutanoyl-ACPmalonyl-[acyl-carrier-protein] C-acyltransferase (decarboxylating) (EC 2.3.1.41), encoded by SSQ_RS15085 and SSQ_RS15065.
- 5-methyl-3-oxo-hexanoyl-ACP + H+ + NADPH <-> 5-methyl-3-hydroxy-hexanoyl-ACP + NADP+ in the cytosol. 5-methyl-3-oxo-hexanoyl-ACPNADP+ oxidoreductase (EC 1.1.1.100), encoded by SSQ_RS15070 or SSQ_RS05650.
- 5-methyl-3-hydroxy-hexanoyl-ACP -> 5-methyl-trans-hex-2-enoyl-ACP + H2O in the cytosol. 5-methyl-3-hydroxy-hexanoyl-ACP hydro-lyase (EC 4.2.1.59), no gene assigned.
- 5-methyl-trans-hex-2-enoyl-ACP + H+ + NADH -> 5-methyl-hexanoyl-ACP + NAD+ in the cytosol. 5-methyl-trans-hex-2-enoyl-ACPNAD+ oxidoreductase (A-specific) (EC 1.3.1.9), encoded by SSQ_RS13435.
- 5-methyl-hexanoyl-ACP + H+ + Malonyl-[acyl-carrier protein] -> 7-methyl-3-oxo-octanoyl-ACP + acyl carrier protein + CO2 in the cytosol. 5-methyl-hexanoyl-ACPmalonyl-[acyl-carrier-protein] C-acyltransferase (decarboxylating) (EC 2.3.1.41), encoded by SSQ_RS15085 and SSQ_RS15065.
- 7-methyl-3-oxo-octanoyl-ACP + H+ + NADPH <-> 7-methyl-3-hydroxy-octanoyl-ACP + NADP+ in the cytosol. 7-methyl-3-oxo-octanoyl-ACPNADP+ oxidoreductase (EC 1.1.1.100), encoded by SSQ_RS05650 or SSQ_RS15070.
- 7-methyl-3-hydroxy-octanoyl-ACP -> 7-methyl-trans-oct-2-enoyl-ACP + H2O in the cytosol. 7-methyl-3-hydroxy-octanoyl-ACP hydro-lyase (EC 4.2.1.59), no gene assigned.
- 7-methyl-trans-oct-2-enoyl-ACP + H+ + NADH -> 7-methyl-octanoyl-ACP + NAD+ in the cytosol. 7-methyl-trans-oct-2-enoyl-ACPNAD+ oxidoreductase (A-specific) (EC 1.3.1.9), encoded by SSQ_RS13435.
- 7-methyl-octanoyl-ACP + H+ + Malonyl-[acyl-carrier protein] -> 9-methyl-3-oxo-decanoyl-ACP + acyl carrier protein + CO2 in the cytosol. 7-methyl-octanoyl-ACPmalonyl-[acyl-carrier-protein] C-acyltransferase (decarboxylating) (EC 2.3.1.41), encoded by SSQ_RS15085 and SSQ_RS15065.
- 9-methyl-3-oxo-decanoyl-ACP + H+ + NADPH <-> 9-methyl-3-hydroxy-decanoyl-ACP + NADP+ in the cytosol. 9-methyl-3-oxo-decanoyl-ACPNADP+ oxidoreductase (EC 1.1.1.100), encoded by SSQ_RS05650 or SSQ_RS15070.
- 9-methyl-3-hydroxy-decanoyl-ACP -> 9-methyl-trans-dec-2-enoyl-ACP + H2O in the cytosol. 9-methyl-3-hydroxy-decanoyl-ACP hydro-lyase (EC 4.2.1.59), no gene assigned.
- 9-methyl-trans-dec-2-enoyl-ACP + H+ + NADH -> 9-methyl-decanoyl-ACP + NAD+ in the cytosol. 9-methyl-trans-dec-2-enoyl-ACPNAD+ oxidoreductase (A-specific) (EC 1.3.1.9), encoded by SSQ_RS13435.
- 9-methyl-decanoyl-ACP + H+ + Malonyl-[acyl-carrier protein] -> 11-methyl-3-oxo-dodecanoyl-ACP + acyl carrier protein + CO2 in the cytosol. 9-methyl-decanoyl-ACPmalonyl-[acyl-carrier-protein] C-acyltransferase (decarboxylating) (EC 2.3.1.41), encoded by SSQ_RS15065 and SSQ_RS15085.
- 11-methyl-3-oxo-dodecanoyl-ACP + H+ + NADPH <-> 11-methyl-3-hydroxy-dodecanoyl-ACP + NADP+ in the cytosol. 11-methyl-3-oxo-dodecanoyl-ACPNADP+ oxidoreductase (EC 1.1.1.100), encoded by SSQ_RS05650 or SSQ_RS15070.
- 11-methyl-3-hydroxy-dodecanoyl-ACP -> 11-methyl-trans-dodec-2-enoyl-ACP + H2O in the cytosol. 11-methyl-3-hydroxy-dodecanoyl-ACP hydro-lyase (EC 4.2.1.59), no gene assigned.
- 11-methyl-trans-dodec-2-enoyl-ACP + H+ + NADH -> 11-methyl-dodecanoyl-ACP + NAD+ in the cytosol. 11-methyl-trans-dodec-2-enoyl-ACPNAD+ oxidoreductase (A-specific) (EC 1.3.1.9), encoded by SSQ_RS13435.
- 11-methyl-dodecanoyl-ACP + H+ + Malonyl-[acyl-carrier protein] -> 13-methyl-3-oxo-tetra-decanoyl-ACP + acyl carrier protein + CO2 in the cytosol. 11-methyl-dodecanoyl-ACPmalonyl-[acyl-carrier-protein] C-acyltransferase (decarboxylating) (EC 2.3.1.41), encoded by SSQ_RS15085 and SSQ_RS15065.
- 13-methyl-3-oxo-tetra-decanoyl-ACP + H+ + NADPH <-> 13-methyl-3-hydroxy-tetra-decanoyl-ACP + NADP+ in the cytosol. 13-methyl-3-oxo-tetra-decanoyl-ACPNADP+ oxidoreductase (EC 1.1.1.100), encoded by SSQ_RS15070 or SSQ_RS05650.
- 13-methyl-3-hydroxy-tetra-decanoyl-ACP -> 13-methyl-trans-tetra-dec-2-enoyl-ACP + H2O in the cytosol. 13-methyl-3-hydroxy-tetra-decanoyl-ACP hydro-lyase (EC 4.2.1.59), no gene assigned.
- 13-methyl-trans-tetra-dec-2-enoyl-ACP + H+ + NADH -> 13-methyl-tetra-decanoyl-ACP + NAD+ in the cytosol. 13-methyl-trans-tetra-dec-2-enoyl-ACPNAD+ oxidoreductase (A-specific) (EC 1.3.1.9), encoded by SSQ_RS13435.
- 13-methyl-tetra-decanoyl-ACP + H+ + Malonyl-[acyl-carrier protein] -> 15-methyl-3-oxo-hexa-decanoyl-ACP + acyl carrier protein + CO2 in the cytosol. 13-methyl-tetra-decanoyl-ACPmalonyl-[acyl-carrier-protein] C-acyltransferase (decarboxylating) (EC 2.3.1.41), encoded by SSQ_RS15065 and SSQ_RS15085.
- 15-methyl-3-oxo-hexa-decanoyl-ACP + H+ + NADPH <-> 15-methyl-3-hydroxy-hexa-decanoyl-ACP + NADP+ in the cytosol. 15-methyl-3-oxo-hexa-decanoyl-ACPNADP+ oxidoreductase (EC 1.1.1.100), encoded by SSQ_RS15070 or SSQ_RS05650.
- 15-methyl-3-hydroxy-hexa-decanoyl-ACP -> 15-methyl-trans-hexa-dec-2-enoyl-ACP + H2O in the cytosol. 15-methyl-3-hydroxy-hexa-decanoyl-ACP hydro-lyase (EC 4.2.1.59), no gene assigned.
- 15-methyl-trans-hexa-dec-2-enoyl-ACP + H+ + NADH -> 15-methyl-hexa-decanoyl-ACP + NAD+ in the cytosol. 15-methyl-trans-hexa-dec-2-enoyl-ACPNAD+ oxidoreductase (A-specific) (EC 1.3.1.9), encoded by SSQ_RS13435.
- 2-methylbutanoyl-ACP,2-methylbutyryl-ACP + H+ + Malonyl-[acyl-carrier protein] -> 4-methyl-3-oxo-hexanoyl-ACP + acyl carrier protein + CO2 in the cytosol. 4-methyl-3-oxo-hexanoyl-ACPmalonyl-[acyl-carrier-protein] C-acyltransferase (decarboxylating) (EC 2.3.1.41), encoded by SSQ_RS15085 and SSQ_RS15065.
- 4-methyl-3-oxo-hexanoyl-ACP + H+ + NADPH <-> 4-methyl-3-hydroxy-hexanoyl-ACP + NADP+ in the cytosol. 4-methyl-3-oxo-hexanoyl-ACPNADP+ oxidoreductase (EC 1.1.1.100), encoded by SSQ_RS15070 or SSQ_RS05650.
- 4-methyl-3-hydroxy-hexanoyl-ACP -> 4-methyl-trans-hex-2-enoyl-ACP + H2O in the cytosol. 4-methyl-3-hydroxy-hexanoyl-ACP hydro-lyase (EC 4.2.1.59), no gene assigned.
- 4-methyl-trans-hex-2-enoyl-ACP + H+ + NADH -> 4-methyl-hexanoyl-ACP + NAD+ in the cytosol. 4-methyl-trans-hex-2-enoyl-ACPNAD+ oxidoreductase (A-specific) (EC 1.3.1.9), encoded by SSQ_RS13435.
- 4-methyl-hexanoyl-ACP + H+ + Malonyl-[acyl-carrier protein] -> 6-methyl-3-oxo-octanoyl-ACP + acyl carrier protein + CO2 in the cytosol. 4-methyl-hexanoyl-ACPmalonyl-[acyl-carrier-protein] C-acyltransferase (decarboxylating) (EC 2.3.1.41), encoded by SSQ_RS15085 and SSQ_RS15065.
- 6-methyl-3-oxo-octanoyl-ACP + H+ + NADPH <-> 6-methyl-3-hydroxy-octanoyl-ACP + NADP+ in the cytosol. 6-methyl-3-oxo-octanoyl-ACPNADP+ oxidoreductase (EC 1.1.1.100), encoded by SSQ_RS15070 or SSQ_RS05650.
- 6-methyl-3-hydroxy-octanoyl-ACP -> 6-methyl-trans-oct-2-enoyl-ACP + H2O in the cytosol. 6-methyl-3-hydroxy-octanoyl-ACP hydro-lyase (EC 4.2.1.59), no gene assigned.
- 6-methyl-trans-oct-2-enoyl-ACP + H+ + NADH -> 6-methyl-octanoyl-ACP + NAD+ in the cytosol. 6-methyl-trans-oct-2-enoyl-ACPNAD+ oxidoreductase (A-specific) (EC 1.3.1.9), encoded by SSQ_RS13435.
- 6-methyl-octanoyl-ACP + H+ + Malonyl-[acyl-carrier protein] -> 8-methyl-3-oxo-decanoyl-ACP + acyl carrier protein + CO2 in the cytosol. 6-methyl-octanoyl-ACPmalonyl-[acyl-carrier-protein] C-acyltransferase (decarboxylating) (EC 2.3.1.41), encoded by SSQ_RS15065 and SSQ_RS15085.
- 8-methyl-3-oxo-decanoyl-ACP + H+ + NADPH <-> 8-methyl-3-hydroxy-decanoyl-ACP + NADP+ in the cytosol. 8-methyl-3-oxo-decanoyl-ACPNADP+ oxidoreductase (EC 1.1.1.100), encoded by SSQ_RS15070 or SSQ_RS05650.
- 8-methyl-3-hydroxy-decanoyl-ACP -> 8-methyl-trans-dec-2-enoyl-ACP + H2O in the cytosol. 8-methyl-3-hydroxy-decanoyl-ACP hydro-lyase (EC 4.2.1.59), no gene assigned.
- 8-methyl-trans-dec-2-enoyl-ACP + H+ + NADH -> 8-methyl-decanoyl-ACP + NAD+ in the cytosol. 8-methyl-trans-dec-2-enoyl-ACPNAD+ oxidoreductase (A-specific) (EC 1.3.1.9), encoded by SSQ_RS13435.
- 8-methyl-decanoyl-ACP + H+ + Malonyl-[acyl-carrier protein] -> 10-methyl-3-oxo-dodecanoyl-ACP + acyl carrier protein + CO2 in the cytosol. 8-methyl-decanoyl-ACPmalonyl-[acyl-carrier-protein] C-acyltransferase (decarboxylating) (EC 2.3.1.41), encoded by SSQ_RS15065 and SSQ_RS15085.
- 10-methyl-3-oxo-dodecanoyl-ACP + H+ + NADPH <-> 10-methyl-3-hydroxy-dodecanoyl-ACP + NADP+ in the cytosol. 10-methyl-3-oxo-dodecanoyl-ACPNADP+ oxidoreductase (EC 1.1.1.100), encoded by SSQ_RS15070 or SSQ_RS05650.
- 10-methyl-3-hydroxy-dodecanoyl-ACP -> 10-methyl-trans-dodec-2-enoyl-ACP + H2O in the cytosol. 10-methyl-3-hydroxy-dodecanoyl-ACP hydro-lyase (EC 4.2.1.59), no gene assigned.
- 10-methyl-trans-dodec-2-enoyl-ACP + H+ + NADH -> 10-methyl-dodecanoyl-ACP + NAD+ in the cytosol. 10-methyl-trans-dodec-2-enoyl-ACPNAD+ oxidoreductase (A-specific) (EC 1.3.1.9), encoded by SSQ_RS13435.
- 10-methyl-dodecanoyl-ACP + H+ + Malonyl-[acyl-carrier protein] -> 12-methyl-3-oxo-tetra-decanoyl-ACP + acyl carrier protein + CO2 in the cytosol. 10-methyl-dodecanoyl-ACPmalonyl-[acyl-carrier-protein] C-acyltransferase (decarboxylating) (EC 2.3.1.41), encoded by SSQ_RS15065 and SSQ_RS15085.
- 12-methyl-3-oxo-tetra-decanoyl-ACP + H+ + NADPH <-> 12-methyl-3-hydroxy-tetra-decanoyl-ACP + NADP+ in the cytosol. 12-methyl-3-oxo-tetra-decanoyl-ACPNADP+ oxidoreductase (EC 1.1.1.100), encoded by SSQ_RS15070 or SSQ_RS05650.
- 12-methyl-3-hydroxy-tetra-decanoyl-ACP -> 12-methyl-trans-tetra-dec-2-enoyl-ACP + H2O in the cytosol. 12-methyl-3-hydroxy-tetra-decanoyl-ACP hydro-lyase (EC 4.2.1.59), no gene assigned.
- 12-methyl-trans-tetra-dec-2-enoyl-ACP + H+ + NADH -> 12-methyl-tetra-decanoyl-ACP + NAD+ in the cytosol. 12-methyl-trans-tetra-dec-2-enoyl-ACPNAD+ oxidoreductase (A-specific) (EC 1.3.1.9), encoded by SSQ_RS13435.
- 12-methyl-tetra-decanoyl-ACP + H+ + Malonyl-[acyl-carrier protein] -> 14-methyl-3-oxo-hexa-decanoyl-ACP + acyl carrier protein + CO2 in the cytosol. 12-methyl-tetra-decanoyl-ACPmalonyl-[acyl-carrier-protein] C-acyltransferase (decarboxylating) (EC 2.3.1.41), encoded by SSQ_RS15085 and SSQ_RS15065.
- 14-methyl-3-oxo-hexa-decanoyl-ACP + H+ + NADPH <-> 14-methyl-3-hydroxy-hexa-decanoyl-ACP + NADP+ in the cytosol. 14-methyl-3-oxo-hexa-decanoyl-ACPNADP+ oxidoreductase (EC 1.1.1.100), encoded by SSQ_RS05650 or SSQ_RS15070.
- 14-methyl-3-hydroxy-hexa-decanoyl-ACP -> 14-methyl-trans-hexa-dec-2-enoyl-ACP + H2O in the cytosol. 14-methyl-3-hydroxy-hexa-decanoyl-ACP hydro-lyase (EC 4.2.1.59), no gene assigned.
- 14-methyl-trans-hexa-dec-2-enoyl-ACP + H+ + NADH -> 14-methyl-hexa-decanoyl-ACP + NAD+ in the cytosol. 14-methyl-trans-hexa-dec-2-enoyl-ACPNAD+ oxidoreductase (A-specific) (EC 1.3.1.9), encoded by SSQ_RS13435.
- H+ + NADH + trans-Dec-2-enoyl-[acyl-carrier protein] -> Decanoyl-ACP (n-C10:0ACP) + NAD+ in the cytosol. enoyl-[acyl-carrier-protein] reductase (NADH) (n-C10:0) (EC 1.3.1.9), encoded by SSQ_RS13435.
- Decanoyl-ACP (n-C10:0ACP) + H+ + Malonyl-[acyl-carrier protein] -> 3-Oxododecanoyl-[acyl-carrier protein] + acyl carrier protein + CO2 in the cytosol. 3-oxoacyl-[acyl-carrier-protein] synthase (n-C12:0) (EC 2.3.1.41), encoded by SSQ_RS15065 and SSQ_RS15085.
- 3-Oxododecanoyl-[acyl-carrier protein] + H+ + NADPH <-> (R)-3-Hydroxydodecanoyl-[acyl-carrier protein] + NADP+ in the cytosol. 3-oxoacyl-[acyl-carrier-protein] reductase (n-C12:0) (EC 1.1.1.100), encoded by SSQ_RS05650 or SSQ_RS15070.
- 10-methyl-trans-undec-2-enoyl-ACP + H+ + NADH -> 10-methyl-undecanoyl-ACP + NAD+ in the cytosol. 10-methyl-trans-undec-2-enoyl-ACPNAD+ oxidoreductase (A-specific) (EC 1.3.1.9), encoded by SSQ_RS13435.
- 10-methyl-undecanoyl-ACP + H+ + Malonyl-[acyl-carrier protein] -> 12-methyl-3-oxo-tridecanoyl-ACP + acyl carrier protein + CO2 in the cytosol. 10-methyl-undecanoyl-ACPmalonyl-[acyl-carrier-protein] C-acyltransferase (decarboxylating) (EC 2.3.1.41), encoded by SSQ_RS15065 and SSQ_RS15085.
- 12-methyl-3-oxo-tridecanoyl-ACP + H+ + NADPH <-> 12-methyl-3-hydroxy-tridecanoyl-ACP + NADP+ in the cytosol. 12-methyl-3-oxo-tridecanoyl-ACPNADP+ oxidoreductase (EC 1.1.1.100), encoded by SSQ_RS15070 or SSQ_RS05650.
- H+ + NADH + trans-Dodec-2-enoyl-[acyl-carrier protein] -> Dodecanoyl-ACP (n-C12:0ACP) + NAD+ in the cytosol. enoyl-[acyl-carrier-protein] reductase (NADH) (n-C12:0) (EC 1.3.1.9), encoded by SSQ_RS13435.
- Dodecanoyl-ACP (n-C12:0ACP) + H+ + Malonyl-[acyl-carrier protein] -> 3-Oxotetradecanoyl-[acyl-carrier protein] + acyl carrier protein + CO2 in the cytosol. 3-oxoacyl-[acyl-carrier-protein] synthase (n-C14:0) (EC 2.3.1.41), encoded by SSQ_RS15085 and SSQ_RS15065.
- 3-Oxotetradecanoyl-[acyl-carrier protein] + H+ + NADPH <-> (R)-3-Hydroxytetradecanoyl-[acyl-carrier protein] + NADP+ in the cytosol. 3-oxoacyl-[acyl-carrier-protein] reductase (n-C14:0) (EC 1.1.1.100), encoded by SSQ_RS15070 or SSQ_RS05650.
- 12-methyl-trans-tridec-2-enoyl-ACP + H+ + NADH -> 12-methyl-tridecanoyl-ACP + NAD+ in the cytosol. 12-methyl-trans-tridec-2-enoyl-ACPNAD+ oxidoreductase (A-specific) (EC 1.3.1.9), encoded by SSQ_RS13435.
- 12-methyl-tridecanoyl-ACP + H+ + Malonyl-[acyl-carrier protein] -> 14-methyl-3-oxo-pentadecanoyl-ACP + acyl carrier protein + CO2 in the cytosol. 12-methyl-tridecanoyl-ACPmalonyl-[acyl-carrier-protein] C-acyltransferase (decarboxylating) (EC 2.3.1.41), encoded by SSQ_RS15085 and SSQ_RS15065.
- 14-methyl-3-oxo-pentadecanoyl-ACP + H+ + NADPH <-> 14-methyl-3-hydroxy-pentadecanoyl-ACP + NADP+ in the cytosol. 14-methyl-3-oxo-pentadecanoyl-ACPNADP+ oxidoreductase (EC 1.1.1.100), encoded by SSQ_RS05650 or SSQ_RS15070.
- H+ + NADH + trans-Tetradec-2-enoyl-[acyl-carrier protein] -> Myristoyl-ACP (n-C14:0ACP) + NAD+ in the cytosol. enoyl-[acyl-carrier-protein] reductase (NADH) (n-C14:0) (EC 1.3.1.9), encoded by SSQ_RS13435.
- H+ + Malonyl-[acyl-carrier protein] + Myristoyl-ACP (n-C14:0ACP) -> 3-Oxohexadecanoyl-[acyl-carrier protein] + acyl carrier protein + CO2 in the cytosol. 3-oxoacyl-[acyl-carrier-protein] synthase (n-C16:0) (EC 2.3.1.41), encoded by SSQ_RS15065 and SSQ_RS15085.
- 3-Oxohexadecanoyl-[acyl-carrier protein] + H+ + NADPH <-> R-3-hydroxypalmitoyl-[acyl-carrier protein] + NADP+ in the cytosol. 3-oxoacyl-[acyl-carrier-protein] reductase (n-C16:0) (EC 1.1.1.100), encoded by SSQ_RS15070 or SSQ_RS05650.
- 14-methyl-trans-pentadec-2-enoyl-ACP + H+ + NADH -> 14-methyl-pentadecanoyl-ACP + NAD+ in the cytosol. 14-methyl-trans-pentadec-2-enoyl-ACPNAD+ oxidoreductase (A-specific) (EC 1.3.1.9), encoded by SSQ_RS13435.
- H+ + NADH + trans-Hexadec-2-enoyl-[acyl-carrier protein] -> NAD+ + Palmitoyl-ACP (n-C16:0ACP) in the cytosol. enoyl-[acyl-carrier-protein] reductase (NADH) (n-C16:0) (EC 1.3.1.9), encoded by SSQ_RS13435.
- H+ + Malonyl-[acyl-carrier protein] + Palmitoyl-ACP (n-C16:0ACP) -> 3-Oxooctadecanoyl-[acyl-carrier protein] + acyl carrier protein + CO2 in the cytosol. 3-oxoacyl-[acyl-carrier-protein] synthase (n-C18:0) (EC 2.3.1.41), encoded by SSQ_RS15065 and SSQ_RS15085.
- 3-Oxooctadecanoyl-[acyl-carrier protein] + H+ + NADPH <-> (R)-3-Hydroxyoctadecanoyl-[acyl-carrier protein] + NADP+ in the cytosol. 3-oxoacyl-[acyl-carrier-protein] reductase (n-C18:0) (EC 1.1.1.100), encoded by SSQ_RS05650 or SSQ_RS15070.
- H+ + NADH + trans-octadec-2-enoyl-[acyl-carrier protein] -> NAD+ + Octadecanoyl-ACP (n-C18:0ACP) in the cytosol. enoyl-[acyl-carrier-protein] reductase (NADH) (n-C18:0) (EC 1.3.1.9), encoded by SSQ_RS13435.
- But-2-enoyl-[acyl-carrier protein] + H+ + NADH -> Butyryl-ACP (n-C4:0ACP) + NAD+ in the cytosol. enoyl-[acyl-carrier-protein] reductase (NADH) (n-C4:0) (EC 1.3.1.9), encoded by SSQ_RS13435.
- Butyryl-ACP (n-C4:0ACP) + H+ + Malonyl-[acyl-carrier protein] -> 3-Oxohexanoyl-[acyl-carrier protein] + acyl carrier protein + CO2 in the cytosol. 3-oxoacyl-[acyl-carrier-protein] synthase (n-C6:0) (EC 2.3.1.41), encoded by SSQ_RS15065 and SSQ_RS15085.
- 3-Oxohexanoyl-[acyl-carrier protein] + H+ + NADPH <-> (R)-3-Hydroxyhexanoyl-[acyl-carrier protein] + NADP+ in the cytosol. 3-oxoacyl-[acyl-carrier-protein] reductase (n-C6:0) (EC 1.1.1.100), encoded by SSQ_RS15070 or SSQ_RS05650.
- 4-methyl-trans-pent-2-enoyl-ACP + H+ + NADH -> 4-methyl-pentanoyl-ACP + NAD+ in the cytosol. 4-methyl-trans-pent-2-enoyl-ACPNAD+ oxidoreductase (A-specific) (EC 1.3.1.9), encoded by SSQ_RS13435.
- 4-methyl-pentanoyl-ACP + H+ + Malonyl-[acyl-carrier protein] -> 6-methyl-3-oxo-heptanoyl-ACP + acyl carrier protein + CO2 in the cytosol. 4-methyl-pentanoyl-ACPmalonyl-[acyl-carrier-protein] C-acyltransferase (decarboxylating) (EC 2.3.1.41), encoded by SSQ_RS15065 and SSQ_RS15085.
- 6-methyl-3-oxo-heptanoyl-ACP + H+ + NADPH <-> 6-methyl-3-hydroxy-heptanoyl-ACP + NADP+ in the cytosol. 6-methyl-3-oxo-heptanoyl-ACPNADP+ oxidoreductase (EC 1.1.1.100), encoded by SSQ_RS05650 or SSQ_RS15070.
- H+ + NADH + trans-Hex-2-enoyl-[acyl-carrier protein] -> Hexanoyl-ACP (n-C6:0ACP) + NAD+ in the cytosol. enoyl-[acyl-carrier-protein] reductase (NADH) (n-C6:0) (EC 1.3.1.9), encoded by SSQ_RS13435.
- H+ + Hexanoyl-ACP (n-C6:0ACP) + Malonyl-[acyl-carrier protein] -> 3-Oxooctanoyl-[acyl-carrier protein] + acyl carrier protein + CO2 in the cytosol. 3-oxoacyl-[acyl-carrier-protein] synthase (n-C8:0) (EC 2.3.1.41), encoded by SSQ_RS15085 and SSQ_RS15065.
- 3-Oxooctanoyl-[acyl-carrier protein] + H+ + NADPH <-> (R)-3-Hydroxyoctanoyl-[acyl-carrier protein] + NADP+ in the cytosol. 3-oxoacyl-[acyl-carrier-protein] reductase (n-C8:0) (EC 1.1.1.100), encoded by SSQ_RS05650 or SSQ_RS15070.
- 6-methyl-trans-hept-2-enoyl-ACP + H+ + NADH -> 6-methyl-heptanoyl-ACP + NAD+ in the cytosol. 6-methyl-trans-hept-2-enoyl-ACPNAD+ oxidoreductase (A-specific) (EC 1.3.1.9), encoded by SSQ_RS13435.
- 6-methyl-heptanoyl-ACP + H+ + Malonyl-[acyl-carrier protein] -> 8-methyl-3-oxo-nonanoyl-ACP + acyl carrier protein + CO2 in the cytosol. 6-methyl-heptanoyl-ACPmalonyl-[acyl-carrier-protein] C-acyltransferase (decarboxylating) (EC 2.3.1.41), encoded by SSQ_RS15065 and SSQ_RS15085.
- 8-methyl-3-oxo-nonanoyl-ACP + H+ + NADPH <-> 8-methyl-3-hydroxy-nonanoyl-ACP + NADP+ in the cytosol. 8-methyl-3-oxo-nonanoyl-ACPNADP+ oxidoreductase (EC 1.1.1.100), encoded by SSQ_RS05650 or SSQ_RS15070.
- H+ + NADH + trans-Oct-2-enoyl-[acyl-carrier protein] -> NAD+ + Octanoyl-ACP (n-C8:0ACP) in the cytosol. enoyl-[acyl-carrier-protein] reductase (NADH) (n-C8:0) (EC 1.3.1.9), encoded by SSQ_RS13435.
- H+ + Malonyl-[acyl-carrier protein] + Octanoyl-ACP (n-C8:0ACP) -> 3-Oxodecanoyl-[acyl-carrier protein] + acyl carrier protein + CO2 in the cytosol. 3-oxoacyl-[acyl-carrier-protein] synthase (n-C10:0) (EC 2.3.1.41), encoded by SSQ_RS15085 and SSQ_RS15065.
- 3-Oxodecanoyl-[acyl-carrier protein] + H+ + NADPH <-> (R)-3-Hydroxydecanoyl-[acyl-carrier protein] + NADP+ in the cytosol. 3-oxoacyl-[acyl-carrier-protein] reductase (n-C10:0) (EC 1.1.1.100), encoded by SSQ_RS15070 or SSQ_RS05650.
- 8-methyl-trans-non-2-enoyl-ACP + H+ + NADH -> 8-methyl-nonanoyl-ACP + NAD+ in the cytosol. 8-methyl-trans-non-2-enoyl-ACPNAD+ oxidoreductase (A-specific) (EC 1.3.1.9), encoded by SSQ_RS13435.
- 8-methyl-nonanoyl-ACP + H+ + Malonyl-[acyl-carrier protein] -> 10-methyl-3-oxo-undecanoyl-ACP + acyl carrier protein + CO2 in the cytosol. 8-methyl-nonanoyl-ACPmalonyl-[acyl-carrier-protein] C-acyltransferase (decarboxylating) (EC 2.3.1.41), encoded by SSQ_RS15085 and SSQ_RS15065.
- 10-methyl-3-oxo-undecanoyl-ACP + H+ + NADPH <-> 10-methyl-3-hydroxy-undecanoyl-ACP + NADP+ in the cytosol. 10-methyl-3-oxo-undecanoyl-ACPNADP+ oxidoreductase (EC 1.1.1.100), encoded by SSQ_RS05650 or SSQ_RS15070.
- ATP + CoA + tetradecanoate (n-C14:0) -> AMP + Diphosphate + Tetradecanoyl-CoA (n-C14:0CoA) in the cytosol. Fatty-Acid- Coenzyme A Ligase (Tetradecanoate) (EC 6.2.1.3), encoded by SSQ_RS12915.
- ATP + CoA + Hexadecanoate (n-C16:0) -> AMP + Palmitoyl-CoA (n-C16:0CoA) + Diphosphate in the cytosol. C160 Fatty Acid Activation (EC 6.2.1.3), encoded by SSQ_RS12915.
- ATP + CoA + Hexadecenoate (n-C16:1) <-> AMP + Hexadecenoyl-CoA (n-C16:1CoA) + Diphosphate in the cytosol. Fatty-Acid- Coenzyme A Ligase (Hexadecenoate), encoded by SSQ_RS12915.
- ATP + CoA + octadecanoate (n-C18:0) -> AMP + Diphosphate + Stearoyl-CoA (n-C18:0CoA) in the cytosol. C180 Fatty Acid Activation (EC 6.2.1.3), encoded by SSQ_RS12915.
- ATP + CoA + octadecenoate (n-C18:1) -> AMP + Octadecenoyl-CoA (n-C18:1CoA) + Diphosphate in the cytosol. C181 Fatty Acid Activation (EC 6.2.1.3), encoded by SSQ_RS12915.
- ATP + CoA + Fatty acid (Anteiso-C15:0) <-> fa4coa,Anteiso-C15:0 CoA Anteisopentadecanoyl-CoA + AMP + Diphosphate in the cytosol. fatty-acid--CoA ligase (ANTEISO15) (EC 6.2.1.3), encoded by SSQ_RS12915.
- ATP + CoA + Fatty acid (Anteiso-C17:0) <-> fa12coa,Anteiso-C17:0 CoA Anteisoheptadecanoyl-CoA + AMP + Diphosphate in the cytosol. fatty-acid--CoA ligase (ANTEISO17) (EC 6.2.1.3), encoded by SSQ_RS12915.
- ATP + CoA + Fatty acid (Iso-C14:0) <-> AMP + fa1coa,Iso-C14:0 CoA Isotetradecanoyl-CoA + Diphosphate in the cytosol. fatty-acid--CoA ligase (ISO14) (EC 6.2.1.3), encoded by SSQ_RS12915.
- ATP + CoA + Fatty acid (Iso-C15:0) <-> AMP + fa3coa,Iso-C15:0 CoA Isopentadecanoyl-CoA + Diphosphate in the cytosol. fatty-acid--CoA ligase (ISO15) (EC 6.2.1.3), encoded by SSQ_RS12915.
- ATP + CoA + Fatty acid (iso-C16:0) <-> AMP + fa6coa,Iso-C16:0 CoA Isohexadecanoyl-CoA + Diphosphate in the cytosol. fatty-acid--CoA ligase (ISO16) (EC 6.2.1.3), encoded by SSQ_RS12915.
- ATP + CoA + Fatty acid (Iso-C17:0) <-> AMP + fa11coa, Iso-C17:0 CoA Isoheptadecanoyl-CoA + Diphosphate in the cytosol. fatty-acid--CoA ligase (ISO17) (EC 6.2.1.3), encoded by SSQ_RS12915.
- Acetyl-ACP + H+ + Malonyl-[acyl-carrier protein] -> acyl carrier protein + Acetoacetyl-ACP + CO2 in the cytosol. beta-ketoacyl-ACP synthase (EC 2.3.1.41), encoded by SSQ_RS15085 and SSQ_RS15065.
- Acetoacetyl-ACP + H+ + NADPH <-> (3R)-3-Hydroxyacyl-[acyl-carrier protein] + NADP+ in the cytosol. 3-oxoacyl-[acyl-carrier-protein] reductase (n-C4:0) (EC 1.1.1.100), encoded by SSQ_RS15070 or SSQ_RS05650.

Genes: SSQ_RS15070, SSQ_RS05650, SSQ_RS15085, SSQ_RS15065, SSQ_RS13435, SSQ_RS12915